One subsystem of GCF_000011065.1-checkpoint (canc1993/cheshire-gapfilling), a genome-scale metabolic model of an organism or community that the file does not name: 12 reactions and 21 genes.
The model file names no subsystems; reactions are grouped by the subsystem or pathway that their identifiers have in BiGG, VMH, KEGG or MetaCyc, so a group may be only a fragment of its pathway.

reaction | equation | compartment | EC | gene rule | PMID
Acetate kinase | Acetate + ATP <-> Acetyl phosphate + ADP | cytosol | 2.7.2.15 | G_NP_809617_1 or NP_812604.1 | -
Phosphotransacetylase | Acetyl-CoA + Phosphate <-> Acetyl phosphate + Coenzyme A | cytosol | 2.3.1.8 | G_NP_811464_1 or NP_812603.1 | -
Acetyl-CoA synthetase | Acetate + ATP + Coenzyme A -> Acetyl-CoA + AMP + Diphosphate | cytosol | 6.2.1.1 | NP_812666.1 | -
D-Lactaldehyde NAD+ oxidoreductase (glutathione-formylating) | Reduced glutathione + D-Lactaldehyde + Nicotinamide adenine dinucleotide <-> H+ + (R)-S-Lactoylglutathione + Nicotinamide adenine dinucleotide - reduced | cytosol | - | NP_813423.1 | -
D-lactate dehydrogenase | D-Lactate + Nicotinamide adenine dinucleotide <-> H+ + Nicotinamide adenine dinucleotide - reduced + Pyruvate | cytosol | 1.1.1.28 | G_NP_810120_1 or NP_810488.1 | -
Pyruvate formate lyase | Coenzyme A + Pyruvate -> Acetyl-CoA + Formate | cytosol | 2.3.1.54 | G_NP_811867_1 or NP_811868.1 or NP_813648.1 or NP_813649.1 or (G_NP_811867_1 and NP_811868.1) or (G_NP_813648_1 and NP_813649.1) | -
Pyruvate flavodoxin oxidoreductase | Coenzyme A + H+ + Pyruvate + Flavodoxin (oxidized) - obsolete -> Acetyl-CoA + CO2 + Flavodoxin (reduced) - obsolete | cytosol | 1.2.7.-, 1.2.7.1 | G_NP_809226_1 or NP_809430.1 or NP_810660.1 or NP_811888.1 or (G_NP_809226_1 and NP_810660.1) or (G_NP_809430_1 and NP_810660.1) | -
Pyruvate synthase | Coenzyme A + 2 Flavodoxin semi oxidized + Pyruvate -> Acetyl-CoA + CO2 + 2 Flavodoxin reduced + H+ | cytosol | - | G_NP_809226_1 or NP_809430.1 or NP_810660.1 or (G_NP_809226_1 and NP_810660.1) or (G_NP_809430_1 and NP_810660.1) | -
Sodium transport out via ABC system | ATP [cytosol] + H2O [cytosol] + Sodium [cytosol] -> ADP [cytosol] + H+ [cytosol] + Phosphate [cytosol] + Sodium [extracellular space] | several | 3.6.3.15, 3.6.3.7 | NP_809838.1 | -
Oxaloacetate decarboxylase | H+ + Oxaloacetate -> CO2 + Pyruvate | cytosol | 4.1.1.3 | NP_810602.1 | -
Alcohol dehydrogenase  reverse rxn  acetaldehyde   ethanol | Acetaldehyde + H+ + Nicotinamide adenine dinucleotide - reduced -> Ethanol + Nicotinamide adenine dinucleotide | cytosol | 1.1.1.71 | NP_813423.1 | -
Alcohol dehydrogenase (ethanol) | Ethanol + Nicotinamide adenine dinucleotide <-> Acetaldehyde + H+ + Nicotinamide adenine dinucleotide - reduced | cytosol | 1.1.1.71 | G_NP_812528_1 or NP_813423.1 | -

Subsystem: Pyruvate metabolism